Starch and sucrose metabolism in Prauserella marina
Subsystem of KBase model GCF_002240355.1, a genome-scale metabolic model of Prauserella marina. It holds 8 reactions and 10 genes.
The model file names no subsystems; reactions are grouped by the subsystem or pathway that their identifiers have in BiGG, VMH, KEGG or MetaCyc, so a group may be only a fragment of its pathway.

- H2O + Maltose → 2 D-Glucose in the cytosol. maltose glucohydrolase (EC 3.2.1.20), encoded by BAY61_RS30490 and BAY61_RS08580. KEGG R06084.
- Phosphate + TRHL ⇌ D-Glucose + beta-D-Glucose 1-phosphate in the cytosol. alpha,alpha-Trehalose:orthophosphate beta-D-glucosyltransferase (EC 2.4.1.64), encoded by BAY61_RS19235 and BAY61_RS23330. KEGG R06053.
- Phosphate + Maltose ⇌ D-Glucose + beta-D-Glucose 1-phosphate in the cytosol. Maltose:phosphate 1-beta-D-glucosyltransferase (EC 2.4.1.8), encoded by BAY61_RS19235 and BAY61_RS23330. KEGG R06040.
- beta-D-Glucose 1-phosphate ⇌ beta-D-Glucose 6-phosphate in the cytosol. beta-D-Glucose 1-phosphate 1,6-phosphomutase (EC 5.4.2.6), encoded by BAY61_RS19230 and BAY61_RS23325. KEGG R02728.
- H2O + CELB → 2 beta-D-Glucose in the cytosol. cellobiose glucohydrolase (EC 3.2.1.21), encoded by BAY61_RS21195 and BAY61_RS17435. KEGG R06092.
- H2O + Trehalose 6-phosphate → Phosphate + TRHL in the cytosol. Trehalose-6-phosphate phosphohydrolase (EC 3.1.3.12), encoded by BAY61_RS28860. KEGG R06228.
- CTP + Glucose-1-phosphate ⇌ PPi + CDP-glucose in the cytosol. CTP:alpha-D-glucose-1-phosphate cytidylyltransferase (EC 2.7.7.33), encoded by BAY61_RS02290. KEGG R00956.
- H2O + CELB → 2 D-Glucose in the cytosol. cellobiose glucohydrolase (EC 3.2.1.21, 3.2.1.74), encoded by BAY61_RS21195 and BAY61_RS17435. KEGG R06104.

Genes: BAY61_RS30490, BAY61_RS08580, BAY61_RS19235, BAY61_RS23330, BAY61_RS21195, BAY61_RS17435, BAY61_RS28860, BAY61_RS19230, BAY61_RS23325, BAY61_RS02290